Fischerella-sp-NIES-3754 (paromita98/RECONSTRUCTION-OF-GENOME-SCALE-METABOLIC-MODEL): ATP biosynthesis
Organism: an organism or community that the file does not name
3 reactions and 14 genes.

1. ATP phosphohydrolase (protein-secreting) (rxn00062_c0), EC 7.1.2.2, 3.6.3.14
   H2O + ATP => Phosphate + H+ + ADP  (cytosol)
   Genes: NZ_AP017305_1_3991529_3993037 or NZ_AP017305_1_1589378_1587714 or NZ_AP017305_1_1979844_1978474 or NZ_AP017305_1_2158480_2157734 or NZ_AP017305_1_2527697_2529160 or NZ_AP017305_1_2606310_2605150 or NZ_AP017305_1_3289421_3287631 or NZ_AP017305_1_3666786_3666019 or NZ_AP017305_1_3685748_3687217 or NZ_AP017305_1_459055_457340 or NZ_AP017305_1_4857315_4855636 or NZ_AP017305_1_5140669_5141430 or NZ_AP017305_1_5243425_5241941 or NZ_AP017305_1_5541099_5539606

2. F(1)-ATPase (rxn08173_c0), EC 7.1.2.2, 3.6.3.14
   Phosphate [cytosol] + ADP [cytosol] + 4 H+ [extracellular space] => H2O [cytosol] + 3 H+ [cytosol] + ATP [cytosol]
   Genes: NZ_AP017305_1_3991529_3993037

3. ATP synthase (three protons for one ATP) (rxn13766_c0), EC 7.1.2.2, 3.6.3.14
   H2O [cytosol] + 2 H+ [cytosol] + ATP [cytosol] => Phosphate [cytosol] + ADP [cytosol] + 3 H+ [extracellular space]
   Genes: NZ_AP017305_1_3991529_3993037